TRANSPORT, EXTRACELLULAR in an organism or community that the file does not name (part 1 of 3)
Subsystem of reduced_model_S18 (LewisLabUCSD/iCHO3K), a genome-scale metabolic model of an organism or community that the file does not name. It holds 409 reactions and 175 genes.

1. Transport of 11-Deoxycortisol, Extracellular (11DOCRTSLte)
   atp c10h12n5o13p3 [cytosol] + h2o [cytosol] + 11-deoxycortisol [cytosol] -> H+ [cytosol] + phosphate [cytosol] + adp c10h12n5o10p2 [cytosol] + 11-deoxycortisol [extracellular space]
   Genes: Abcb1

2. Transport of 11-Deoxycorticosterone, Extracellular (11DOCRTSTRNte)
   atp c10h12n5o13p3 [cytosol] + h2o [cytosol] + 11-deoxycorticosterone [cytosol] -> H+ [cytosol] + phosphate [cytosol] + adp c10h12n5o10p2 [cytosol] + 11-deoxycorticosterone [extracellular space]
   Genes: Abcb1

3. Transport of 12-Hydroperoxyeicosa-5, 8, 10, 14-Tetraenoate, by FATP (12HPETATP)
   atp c10h12n5o13p3 [cytosol] + h2o [cytosol] + 12(S)-HPETE [cytosol] -> H+ [cytosol] + phosphate [cytosol] + adp c10h12n5o10p2 [cytosol] + 12(S)-HPETE [extracellular space]
   Genes: Slc27a1 or Slc27a4

4. Transport of 17Alpha-Hydroxypregnenolone, Extracellular (17AHPRGNLONEte)
   atp c10h12n5o13p3 [cytosol] + h2o [cytosol] + 17alpha-hydroxypregnenolone [cytosol] -> H+ [cytosol] + phosphate [cytosol] + adp c10h12n5o10p2 [cytosol] + 17alpha-hydroxypregnenolone [extracellular space]
   Genes: Abcb1

5. Transport of 17Alpha-Hydroxyprogesterone, Extracellular (17AHPRGSTRNte)
   atp c10h12n5o13p3 [cytosol] + h2o [cytosol] + 17alpha-hydroxyprogesterone [cytosol] -> H+ [cytosol] + phosphate [cytosol] + adp c10h12n5o10p2 [cytosol] + 17alpha-hydroxyprogesterone [extracellular space]
   Genes: Abcb1

6. Transport As Vitamin D (1A25DHVITD3te)
   1-alpha,25-dihydroxyvitamin d3 [extracellular space] -> 1-alpha,25-dihydroxyvitamin d3 [cytosol]
   Genes: Scarb1 or Cd36 or Npc1l1

7. N1-Methylnicotinamide transport (1MNCAMti)
   atp c10h12n5o13p3 [cytosol] + h2o [cytosol] + 1 methylnicotinamide c7h9n2o [cytosol] -> H+ [cytosol] + phosphate [cytosol] + adp c10h12n5o10p2 [cytosol] + 1 methylnicotinamide c7h9n2o [extracellular space]
   Genes: Abcb1

8. 2-Hydroxyphenylacetate Proton Symport, Cytosol (2HYOXPLCte)
   H+ [cytosol] + 2-hydroxyphenylacetate [cytosol] <-> H+ [extracellular space] + 2-hydroxyphenylacetate [extracellular space]
   Genes: Slc16a7 or Slc16a1 or Slc16a3 or Slc16a8 or Slc16a14

9. 3,4-Dihydroxyphenylethyleneglycol transport (diffusion) (34DHOXPEGt)
   3,4-dihydroxyphenylethyleneglycol [cytosol] <-> 3,4-dihydroxyphenylethyleneglycol [extracellular space]

10. Transport of 3-(4-hydroxyphenyl)pyruvate (34HPPte)
   3-(4-hydroxyphenyl)pyruvate [extracellular space] <-> 3-(4-hydroxyphenyl)pyruvate [cytosol]
   Genes: LOC100762019

11. exit of hydroxy-proline across the basolateral surface of enterocytes (4HPROLTASCT1)
   trans 4 hydroxy l proline c5h9no3 [cytosol] + sodium [extracellular space] <-> sodium [cytosol] + trans 4 hydroxy l proline c5h9no3 [extracellular space]
   Genes: Slc1a4

12. 4-methylpentanal transport (4MPTNLte)
   4-methylpentanal [cytosol] <-> 4-methylpentanal [extracellular space]

13. xenobiotic transport (4MTOLBUTAMIDEte)
   4mtolbutamide c [extracellular space] <-> 4mtolbutamide c [cytosol]

14. 5-formyltetrahydrofolate transport via anion exchange (5FTHFt2)
   5-formyltetrahydrofolate [extracellular space] + hydroxide ion ho [cytosol] <-> 5-formyltetrahydrofolate [cytosol] + hydroxide ion ho [extracellular space]
   Genes: Slc19a1

15. 5-methyltetrahydrofolate transport via anion exchange (5MTHFt2)
   hydroxide ion ho [cytosol] + 5-methyltetrahydrofolate [extracellular space] <-> 5-methyltetrahydrofolate [cytosol] + hydroxide ion ho [extracellular space]
   Genes: Slc19a1

16. folate transport via anion exchange (FOLt2)
   hydroxide ion ho [cytosol] + folate [extracellular space] <-> hydroxide ion ho [extracellular space] + folate [cytosol]
   Genes: Slc19a1

17. Folate Transport by ABCa11 (FOLABCCte)
   atp c10h12n5o13p3 [cytosol] + h2o [cytosol] + folate [cytosol] -> H+ [cytosol] + phosphate [cytosol] + adp c10h12n5o10p2 [cytosol] + folate [extracellular space]
   Genes: Abcc1 or Abcc2 or Abcb4 or Abcc4 or Abcc5 or Abcg2

18. Folate facilitated diffusion (r0963)
   folate [extracellular space] -> folate [cytosol]
   Genes: Folr1

19. tetrahydrofolate transport via anion exchange (THFt2)
   hydroxide ion ho [cytosol] + 5,6,7,8-tetrahydrofolate [extracellular space] <-> 5,6,7,8-tetrahydrofolate [cytosol] + hydroxide ion ho [extracellular space]
   Genes: Slc19a1

20. 5-hydroxy-L-tryptophan secretion via secretory vesicle (ATP driven) (5HTRPVESSEC)
   2 atp c10h12n5o13p3 [cytosol] + 2 h2o [cytosol] + 3 5-hydroxy-l-tryptophan [cytosol] -> 2 H+ [cytosol] + 2 phosphate [cytosol] + 2 adp c10h12n5o10p2 [cytosol] + 3 5-hydroxy-l-tryptophan [extracellular space]
   Genes: Slc18a1 or Slc18a2

21. Transport of 7-Ketolithocholate, Active Transport (7KILTCHOLATP)
   atp c10h12n5o13p3 [cytosol] + h2o [cytosol] + 7-ketolithocholate [cytosol] -> H+ [cytosol] + phosphate [cytosol] + adp c10h12n5o10p2 [cytosol] + 7-ketolithocholate [extracellular space]
   Genes: Abcb11 or Abcc3 or Abcc2

22. 4-aminobutyrate reversible transport in via proton symport (ABUTt2r)
   H+ [extracellular space] + 4-aminobutanoate [extracellular space] <-> H+ [cytosol] + 4-aminobutanoate [cytosol]
   Genes: LOC100765800 or LOC100766093

23. acetyl-coa transport (ACCOAgt)
   acetyl-coa [cytosol] <-> acetyl-coa [Golgi apparatus]
   Genes: Slc33a1

24. acetone transport via proton symport (ACETONEt2)
   H+ [extracellular space] + Acetone [extracellular space] <-> H+ [cytosol] + Acetone [cytosol]
   Genes: Slc16a1 or Slc16a3 or Slc16a7

25. adenine reversible transport, cytosol (ADEt)
   adenine [extracellular space] <-> adenine [cytosol]
   Genes: Slc29a2 or LOC100754792

26. adenosine facilated transport in cytosol (ADNt)
   adenosine [extracellular space] <-> adenosine [cytosol]
   Genes: Slc29a2 or LOC100754792

27. 1-Alkyl 2-Acylglycerol 3-Phosphocholine Transport (AK2LGCHOLABCt)
   atp c10h12n5o13p3 [cytosol] + h2o [cytosol] + 1-alkyl 2-lysoglycerol 3-phosphocholine [cytosol] -> H+ [cytosol] + phosphate [cytosol] + adp c10h12n5o10p2 [cytosol] + 1-alkyl 2-lysoglycerol 3-phosphocholine [extracellular space]
   Genes: Abcb4 or Abca1 or Atp8b1 or Atp8b2 or Atp10a

28. aldosterone transport (ALDSTRNte)
   aldstrn c [cytosol] <-> aldstrn c [extracellular space]
   Genes: Abcb1

29. Transport of 5Alpha-Androstane-3, 17-Dione, Extracellular (ANDRSTANDRte)
   atp c10h12n5o13p3 [cytosol] + h2o [cytosol] + 5alpha-androstane-3,17-dione [cytosol] -> H+ [cytosol] + phosphate [cytosol] + adp c10h12n5o10p2 [cytosol] + 5alpha-androstane-3,17-dione [extracellular space]
   Genes: Abcb1

30. Transport of Androst-4-Ene-3, 17-Dione, Extracellular (ANDRSTNDNte)
   atp c10h12n5o13p3 [cytosol] + h2o [cytosol] + androst-4-ene-3,17-dione [cytosol] -> H+ [cytosol] + phosphate [cytosol] + adp c10h12n5o10p2 [cytosol] + androst-4-ene-3,17-dione [extracellular space]
   Genes: Abcb1

31. glucuronidated compound transport (ANDRSTRNGLCte)
   atp c10h12n5o13p3 [cytosol] + h2o [cytosol] + androsterone glucuronide [cytosol] -> H+ [cytosol] + phosphate [cytosol] + adp c10h12n5o10p2 [cytosol] + androsterone glucuronide [extracellular space]
   Genes: Abcc1 or Abcc2 or Abcc3

32. Aquacob(III)alamin uptake (AQCOBALt)
   aquacob(iii)alamin [extracellular space] -> aquacob(iii)alamin [cytosol]
   Genes: Mtrr

33. L-arabinoase extracellular transport (ARAB_Lt)
   l-arabinose [extracellular space] <-> l-arabinose [cytosol]
   Genes: Slc2a1

34. B-alanine secretion via secretory vesicle (ATP driven) (BALAVECSEC)
   atp c10h12n5o13p3 [cytosol] + h2o [cytosol] + 3 beta-alanine [cytosol] -> H+ [cytosol] + phosphate [cytosol] + adp c10h12n5o10p2 [cytosol] + 3 beta-alanine [extracellular space]
   Genes: Slc32a1

35. BiGGEx09
   hyaluronan [extracellular space] -> hyaluronan [cytosol]

36. bilirubin beta-diglucuronide transport MDR (BILDGLCURte)
   atp c10h12n5o13p3 [cytosol] + h2o [cytosol] + bilirubin beta-diglucuronide [cytosol] -> H+ [cytosol] + phosphate [cytosol] + adp c10h12n5o10p2 [cytosol] + bilirubin beta-diglucuronide [extracellular space]
   Genes: Abcc1 or Abcc2 or Abcc3

37. Biotin reversible transport via proton symport (BTNt2)
   H+ [extracellular space] + biotin [extracellular space] <-> H+ [cytosol] + biotin [cytosol]
   Genes: Slc16a1

38. Biotin transport via sodium symport (BTNt3i)
   atp c10h12n5o13p3 [cytosol] + h2o [cytosol] + 2 sodium [extracellular space] + biotin [extracellular space] -> H+ [cytosol] + phosphate [cytosol] + adp c10h12n5o10p2 [cytosol] + 2 sodium [cytosol] + biotin [cytosol]
   Genes: Slc5a6

39. beta-Tocopherol (Vit. E) transport (BVITEt)
   beta-tocopherol [extracellular space] -> beta-tocopherol [cytosol]
   Genes: Abca1 or Scarb1 or Ldlr

40. Transport of 5Alpha-Pregnane-3, 20-Dione, Extracellular (C03681te)
   atp c10h12n5o13p3 [cytosol] + h2o [cytosol] + 5alpha-pregnane-3,20-dione [cytosol] -> H+ [cytosol] + phosphate [cytosol] + adp c10h12n5o10p2 [cytosol] + 5alpha-pregnane-3,20-dione [extracellular space]
   Genes: Abcb1

41. Transport of Lithocholate, Active Transport (C03990ATP)
   atp c10h12n5o13p3 [cytosol] + h2o [cytosol] + lithocholate [cytosol] -> H+ [cytosol] + phosphate [cytosol] + adp c10h12n5o10p2 [cytosol] + lithocholate [extracellular space]
   Genes: Abcb11 or Abcc3 or Abcc2

42. Transport of Lithocholate, Sodium Symport (C03990t)
   sodium [cytosol] + lithocholate [cytosol] <-> sodium [extracellular space] + lithocholate [extracellular space]
   Genes: Slc10a1 or Slc10a2

43. Transport of Deoxycholate (C04483t1)
   atp c10h12n5o13p3 [cytosol] + h2o [cytosol] + deoxycholate [cytosol] -> H+ [cytosol] + phosphate [cytosol] + adp c10h12n5o10p2 [cytosol] + deoxycholate [extracellular space]
   Genes: Abcb11 or Abcc3 or Abcc2

44. Transport of 2-Methoxyestrone, Extracellular (C05299te)
   atp c10h12n5o13p3 [cytosol] + h2o [cytosol] + 2-methoxyestrone [cytosol] -> H+ [cytosol] + phosphate [cytosol] + adp c10h12n5o10p2 [cytosol] + 2-methoxyestrone [extracellular space]
   Genes: Abcb1

45. Transport of 2-Hydroxyestradiol-17Beta, Extracellular (C05301te)
   atp c10h12n5o13p3 [cytosol] + h2o [cytosol] + 2-hydroxyestradiol-17beta [cytosol] -> H+ [cytosol] + phosphate [cytosol] + adp c10h12n5o10p2 [cytosol] + 2-hydroxyestradiol-17beta [extracellular space]
   Genes: Abcb1

46. Transport of 2-Methoxyestradiol-17Beta, Extracellular (C05302te)
   atp c10h12n5o13p3 [cytosol] + h2o [cytosol] + 2-methoxyestradiol-17beta [cytosol] -> H+ [cytosol] + phosphate [cytosol] + adp c10h12n5o10p2 [cytosol] + 2-methoxyestradiol-17beta [extracellular space]
   Genes: Abcb1

47. Transport of Taurodeoxycholate (C05463t1)
   atp c10h12n5o13p3 [cytosol] + h2o [cytosol] + taurodeoxycholate [cytosol] -> H+ [cytosol] + phosphate [cytosol] + adp c10h12n5o10p2 [cytosol] + taurodeoxycholate [extracellular space]
   Genes: Abcb11 or Abcc3 or Abcc2

48. Glucuronidated bile acid excretion (CA-24G) (CA24Gte)
   atp c10h12n5o13p3 [cytosol] + h2o [cytosol] + cholic acid-24glucuronide, ca-24g [cytosol] -> H+ [cytosol] + phosphate [cytosol] + adp c10h12n5o10p2 [cytosol] + cholic acid-24glucuronide, ca-24g [extracellular space]
   Genes: Abcc3 or Abcc3 or Abcc3 or Abcc2 or Abcg2

49. cAMP transport (ATP-dependent) (CAMPt)
   atp c10h12n5o13p3 [cytosol] + h2o [cytosol] + camp c10h11n5o6p [cytosol] -> H+ [cytosol] + phosphate [cytosol] + adp c10h12n5o10p2 [cytosol] + camp c10h11n5o6p [extracellular space]
   Genes: Abcc4 or Abcc5

50. Glucuronidated bile acid excretion (CDCA-24G) (CDCA24Gte)
   atp c10h12n5o13p3 [cytosol] + h2o [cytosol] + chenodeoxycholic acid-24glucuronide, cdca-24g [cytosol] -> H+ [cytosol] + phosphate [cytosol] + adp c10h12n5o10p2 [cytosol] + chenodeoxycholic acid-24glucuronide, cdca-24g [extracellular space]
   Genes: Abcc3 or Abcb11 or Abcc2 or Abcg2

51. Glucuronidated bile acid excretion (CDCA-3G) (CDCA3Gte)
   atp c10h12n5o13p3 [cytosol] + h2o [cytosol] + chenodeoxycholic acid-3glucuronide, cdca-3g [cytosol] -> H+ [cytosol] + phosphate [cytosol] + adp c10h12n5o10p2 [cytosol] + chenodeoxycholic acid-3glucuronide, cdca-3g [extracellular space]
   Genes: Abcc3 or Abcb11 or Abcc2 or Abcg2

52. Transport of 17Alpha-Hydroxypregnenolone Sulfate, Extracellular (CE1352te)
   atp c10h12n5o13p3 [cytosol] + h2o [cytosol] + 17alpha-hydroxypregnenolone sulfate [cytosol] -> H+ [cytosol] + phosphate [cytosol] + adp c10h12n5o10p2 [cytosol] + 17alpha-hydroxypregnenolone sulfate [extracellular space]
   Genes: Abcb1

53. Transport (ATP-Dependent) into Extracellular Space (CE1447te)
   atp c10h12n5o13p3 [cytosol] + h2o [cytosol] + 11-Dehydro-thromboxane B2 [cytosol] -> H+ [cytosol] + phosphate [cytosol] + adp c10h12n5o10p2 [cytosol] + 11-Dehydro-thromboxane B2 [extracellular space]
   Genes: Abcc4 or Abcc1

54. Transport of 5Alpha-Androstane-3Alpha, 17Beta-Diol, Extracellular (CE2209te)
   atp c10h12n5o13p3 [cytosol] + h2o [cytosol] + 5alpha-androstane-3alpha,17beta-diol [cytosol] -> H+ [cytosol] + phosphate [cytosol] + adp c10h12n5o10p2 [cytosol] + 5alpha-androstane-3alpha,17beta-diol [extracellular space]
   Genes: Abcb1

55. Transport of Allopregnanolone, Extracellular (CE2211te)
   atp c10h12n5o13p3 [cytosol] + h2o [cytosol] + allopregnanolone [cytosol] -> H+ [cytosol] + phosphate [cytosol] + adp c10h12n5o10p2 [cytosol] + allopregnanolone [extracellular space]
   Genes: Abcb1

56. Transport by Ent1/Ent2 into Extracellular Space (CE2705t)
   7,8-dihydrobiopterin [extracellular space] <-> 7,8-dihydrobiopterin [cytosol]
   Genes: Slc29a2 or LOC100754792

57. Transport of 5-S-Glutathionyl-Dopamine (CE5025t)
   atp c10h12n5o13p3 [cytosol] + h2o [cytosol] + 5-s-glutathionyl-dopamine [cytosol] -> H+ [cytosol] + phosphate [cytosol] + adp c10h12n5o10p2 [cytosol] + 5-s-glutathionyl-dopamine [extracellular space]
   Genes: Ralbp1 or Abcc1

58. Transport of 5-S-Glutathionyl-L-Dopa (CE5026t)
   atp c10h12n5o13p3 [cytosol] + h2o [cytosol] + 5-s-glutathionyl-l-dopa [cytosol] -> H+ [cytosol] + phosphate [cytosol] + adp c10h12n5o10p2 [cytosol] + 5-s-glutathionyl-l-dopa [extracellular space]
   Genes: Ralbp1 or Abcc1

59. Transport of 21-Hydroxyallopregnanolone, Extracellular (CE5072te)
   atp c10h12n5o13p3 [cytosol] + h2o [cytosol] + 21-hydroxyallopregnanolone [cytosol] -> H+ [cytosol] + phosphate [cytosol] + adp c10h12n5o10p2 [cytosol] + 21-hydroxyallopregnanolone [extracellular space]
   Genes: Abcb1

60. Transport (ATP-Dependent) into Extracellular Space (CE7085te)
   atp c10h12n5o13p3 [cytosol] + h2o [cytosol] + 5-hepe; 5-hydroxyeicosapentaenoate [cytosol] -> H+ [cytosol] + phosphate [cytosol] + adp c10h12n5o10p2 [cytosol] + (+-)-5-hydroxy-6e,8z,11z,14z,17z-eicosapentaenoic acid [extracellular space]
   Genes: Abcc4 or Abcc1

61. Transport (ATP-Dependent) into Extracellular Space (CE7090te)
   atp c10h12n5o13p3 [cytosol] + h2o [cytosol] + 18r-hepe [cytosol] -> H+ [cytosol] + phosphate [cytosol] + adp c10h12n5o10p2 [cytosol] + 18r-hydroxy-5z,8z,11z,14z,16e-eicosapentaenoic acid [extracellular space]
   Genes: Abcc4 or Abcc1

62. Transport (ATP-Dependent) into Extracellular Space (CE7096te)
   atp c10h12n5o13p3 [cytosol] + h2o [cytosol] + 5,15-dihete [cytosol] -> H+ [cytosol] + phosphate [cytosol] + adp c10h12n5o10p2 [cytosol] + 5,15-dihete [extracellular space]
   Genes: Abcc4 or Abcc1

63. cGMP transport (ATP-dependent) (CGMPt)
   atp c10h12n5o13p3 [cytosol] + h2o [cytosol] + 3',5'-cyclic gmp [cytosol] -> H+ [cytosol] + phosphate [cytosol] + adp c10h12n5o10p2 [cytosol] + 3',5'-cyclic gmp [extracellular space]
   Genes: Abcc4 or Abcc5

64. ABC bile acid transporter (CHOLATEt3)
   atp c10h12n5o13p3 [cytosol] + h2o [cytosol] + cholate c [cytosol] -> H+ [cytosol] + phosphate [cytosol] + adp c10h12n5o10p2 [cytosol] + cholate c [extracellular space]
   Genes: Abcc3 or Abcb11

65. hydrolysis of cholesterol ester by cholesterol esterase (CHOLESTle), EC 3.1.1.13
   h2o + cholesterol ester -> H+ + chsterol c + rtotal c  (extracellular space)
   Genes: Lipa

66. Choline uniport (CHOLtu)
   H+ [cytosol] + choline c5h14no [extracellular space] <-> H+ [extracellular space] + choline c5h14no [cytosol]
   Genes: Slc22a2 or Slc44a2

67. citrate transport via sodium symport (CITt4_4)
   4 sodium [extracellular space] + citrate [extracellular space] <-> citrate [cytosol] + 4 sodium [cytosol]
   Genes: Slc13a5

68. Transport of q10 (Coqe)
   ubiquinone-10 [extracellular space] <-> ubiquinone-10 [cytosol]

69. CO transporter via diffusion (COt)
   carbon monoxide [cytosol] <-> carbon monoxide [extracellular space]

70. xenobiotic transport (COUMARINte)
   coumarin; 2h-1-benzopyran-2-one [extracellular space] <-> coumarin; 2h-1-benzopyran-2-one [cytosol]
   Genes: Slco3a1

71. chondroitin sulfate A transport, golgi to extracellular (CSPG_At)
   chondroitin sulfate a (galnac4s-glca) proteoglycan [Golgi apparatus] -> chondroitin sulfate a (galnac4s-glca) proteoglycan [extracellular space]

72. chondroitin sulfate B transport, golgi to extracellular (CSPG_Bt)
   chondroitin sulfate b / dermatan sulfate (idoa2s-galnac4s) proteoglycan [Golgi apparatus] -> chondroitin sulfate b / dermatan sulfate (idoa2s-galnac4s) proteoglycan [extracellular space]

73. chondroitin sulfate C transport, golgi to extracellular (CSPG_Ct)
   chondroitin sulfate c (galnac6s-glca) proteoglycan [Golgi apparatus] -> chondroitin sulfate c (galnac6s-glca) proteoglycan [extracellular space]

74. chondroitin sulfate D transport, golgi to extracellular (CSPG_Dt)
   chondroitin sulfate d (glcnac6s-glca2s) proteoglycan [Golgi apparatus] -> chondroitin sulfate d (glcnac6s-glca2s) proteoglycan [extracellular space]

75. chondroitin sulfate E transport, golgi to extracellular (CSPG_Et)
   chondroitin sulfate e (galnac4,6dis-glca) proteoglycan [Golgi apparatus] -> chondroitin sulfate e (galnac4,6dis-glca) proteoglycan [extracellular space]

76. Cyanide transport via diffusion (extracellular to cytosol) (CYANt)
   hydrogen cyanide [extracellular space] <-> hydrogen cyanide [cytosol]

77. L-cystine/L-glutamate exchanger (CYSTGLUex)
   l-glutamate(1-) [cytosol] + l-cystine [extracellular space] <-> l-cystine [cytosol] + l-glutamate(1-) [extracellular space]
   Genes: Slc7a11 and Slc3a2

78. cytidine facilated transport in cytosol (CYTDt)
   cytidine [extracellular space] <-> cytidine [cytosol]
   Genes: Slc29a2 or LOC100754792

79. deoxyadenosine transport via diffusion (DADNt4)
   deoxyadenosine [extracellular space] <-> deoxyadenosine [cytosol]
   Genes: Slc29a2

80. Glucuronidated bile acid excretion (DCA-24g) (DCA24Gte)
   atp c10h12n5o13p3 [cytosol] + h2o [cytosol] + deoxycholic acid-24glucuronide, cda-24g [cytosol] -> H+ [cytosol] + phosphate [cytosol] + adp c10h12n5o10p2 [cytosol] + deoxycholic acid-24glucuronide, cda-24g [extracellular space]
   Genes: Abcc3 or Abcb11 or Abcc2 or Abcg2

81. Glucuronidated bile acid excretion (DCA-3G) (DCA3Gte)
   atp c10h12n5o13p3 [cytosol] + h2o [cytosol] + deoxycholic acid-3glucuronide, cda-3g [cytosol] -> H+ [cytosol] + phosphate [cytosol] + adp c10h12n5o10p2 [cytosol] + deoxycholic acid-3glucuronide, cda-3g [extracellular space]
   Genes: Abcc3 or Abcb11 or Abcc2 or Abcg2

82. Transport of 3Alpha, 7Alpha-Dihydroxy-5Beta-Cholestanate, Active Transport (DHCHOLESTANATEATP)
   atp c10h12n5o13p3 [cytosol] + h2o [cytosol] + 3alpha,7alpha-dihydroxy-5beta-cholestanate [cytosol] -> H+ [cytosol] + phosphate [cytosol] + adp c10h12n5o10p2 [cytosol] + 3alpha,7alpha-dihydroxy-5beta-cholestanate [extracellular space]
   Genes: Abcc3 or Abcb11

83. Extracellular Transport of Digalactosylceramidesulfate, Active Transport (DIGALSGALSIDEATPte)
   atp c10h12n5o13p3 [cytosol] + h2o [cytosol] + digalactosylceramidesulfate [cytosol] -> H+ [cytosol] + phosphate [cytosol] + adp c10h12n5o10p2 [cytosol] + digalactosylceramidesulfate [extracellular space]
   Genes: Abcb1 or Abcc1

84. deoxyinosine transport via diffusion (DINt)
   deoxyinosine [extracellular space] <-> deoxyinosine [cytosol]
   Genes: Slc29a2

85. D-lactate transport via proton symport (D_LACt2)
   H+ [extracellular space] + (r)-lactate [extracellular space] <-> H+ [cytosol] + (r)-lactate [cytosol]
   Genes: Slc16a7 or Slc16a8 or Slc16a1 or Slc16a3

86. 2,6 dimethylheptanoyl carnitine transport (DMHPTCRNte)
   2,6 dimethylheptanoyl carnitine [cytosol] <-> 2,6 dimethylheptanoyl carnitine [extracellular space]

87. Transport of 16Alpha-Hydroxydehydroepiandrosterone, Extracellular (EANDRSTRNte)
   atp c10h12n5o13p3 [cytosol] + h2o [cytosol] + 16alpha-hydroxydehydroepiandrosterone [cytosol] -> H+ [cytosol] + phosphate [cytosol] + adp c10h12n5o10p2 [cytosol] + 16alpha-hydroxydehydroepiandrosterone [extracellular space]
   Genes: Abcb1

88. xenobiotic transport (EBASTINEOHte)
   hydroxylated ebastine [extracellular space] <-> hydroxylated ebastine [cytosol]
   Genes: Abcb1

89. xenobiotic transport (EBASTINEte)
   ebastine c [extracellular space] <-> ebastine c [cytosol]
   Genes: Abcb1

90. EDRxns036
   (5z,9e,14z)-(8xi,11r,12s)-11,12-epoxy-8-hydroxyicosa-5,9,14-trienoate [cytosol] <-> (5z,9e,14z)-(8xi,11r,12s)-11,12-epoxy-8-hydroxyicosa-5,9,14-trienoate [extracellular space]
   Genes: Slc27a1

91. 17-beta-D-glucuronide transport (ATP-dependent) (ESTRADIOLGLCt2)
   atp c10h12n5o13p3 [cytosol] + h2o [cytosol] + 17beta-estradiol 3-glucosiduronic acid [cytosol] -> H+ [cytosol] + phosphate [cytosol] + adp c10h12n5o10p2 [cytosol] + 17beta-estradiol 3-glucosiduronic acid [extracellular space]
   Genes: Abcc4 or Abcc1 or Abcc2 or Abcc3

92. ABC transporter (ESTRONEGLCt)
   atp c10h12n5o13p3 [cytosol] + h2o [cytosol] + estrone 3-glucosiduronic acid [cytosol] -> H+ [cytosol] + phosphate [cytosol] + adp c10h12n5o10p2 [cytosol] + estrone 3-glucosiduronic acid [extracellular space]
   Genes: Abcc3

93. ethanol reversible transport (ETOHt)
   ethanol [extracellular space] <-> ethanol [cytosol]

94. fatty acid electroneutral transport (FATP3t)
   sodium [cytosol] + octadecanoate (n-c18:0) [cytosol] <-> sodium [extracellular space] + octadecanoate (n-c18:0) [extracellular space]
   Genes: Slc27a3 or Slc27a4 or Slc27a1 or Slc27a2 or Slc27a5 or Slc27a6

95. FMNALKPle
   h2o + fmn c17h19n4o9p -> phosphate + riboflavin c17h20n4o6  (extracellular space)
   Genes: Acp1 or LOC100751774

96. riboflavin transport (ATP dependent) (RIBFLVt3)
   atp c10h12n5o13p3 [cytosol] + h2o [cytosol] + riboflavin c17h20n4o6 [extracellular space] -> H+ [cytosol] + phosphate [cytosol] + adp c10h12n5o10p2 [cytosol] + riboflavin c17h20n4o6 [cytosol]
   Genes: Slc52a3

97. riboflavin transport inout via proton symport (RIBFLVt6)
   H+ [extracellular space] + riboflavin c17h20n4o6 [extracellular space] -> H+ [cytosol] + riboflavin c17h20n4o6 [cytosol]
   Genes: Slc52a2 or Slc52a3

98. blood group intracellular transport (FUCFUCFUCGALACGLC13GALACGLCGAL14ACGLCGALGLUSIDEte)
   (gal)4 (glc)1 (glcnac)3 (lfuc)3 (cer)1 (13 - 14) [extracellular space] <-> (gal)4 (glc)1 (glcnac)3 (lfuc)3 (cer)1 (13 - 14) [cytosol]

99. galacglcgalgbside hs transport (GALACGLCGALGBSIDEte)
   gal-glcnac-gal globoside [cytosol] <-> gal-glcnac-gal globoside [extracellular space]

100. blood group intracellular transport (GALFUCGALACGLCGAL14ACGLCGALGLUSIDEte)
   (gal)4 (glc)1 (glcnac)2 (lfuc)1 (cer)1 (14) [extracellular space] <-> (gal)4 (glc)1 (glcnac)2 (lfuc)1 (cer)1 (14) [cytosol]

101. Transport of Galactitol (GALTt)
   galactitol [cytosol] <-> galactitol [extracellular space]

102. glucosamine transport (uniport) (GAMt1r)
   d-glucosamine [extracellular space] <-> d-glucosamine [cytosol]
   Genes: Slc2a1 or Slc2a2 or Slc2a4

103. glucose transport in via proton symport, cytosolic (GLCt2r)
   H+ [extracellular space] + d-glucose [extracellular space] <-> H+ [cytosol] + d-glucose [cytosol]
   Genes: LOC100750542

104. Betaine transport (sodium symport) (1:1) (GLYBt4_2_r)
   sodium [extracellular space] + glycine betaine [extracellular space] <-> glycine betaine [cytosol] + sodium [cytosol]
   Genes: LOC100755796

105. L-glycerate export (GLYC_St)
   (s)-glycerate [cytosol] -> (s)-glycerate [extracellular space]

106. guanosine facilated transport in cytosol (GSNt)
   guanosine [extracellular space] <-> guanosine [cytosol]
   Genes: Slc29a2 or LOC100754792

107. Guanine transport (GUAt)
   guanine [extracellular space] <-> guanine [cytosol]
   Genes: Slc29a2 or LOC100754792

108. Glucuronidated bile acid excretion (HCA-24G) (HCA24Gte)
   atp c10h12n5o13p3 [cytosol] + h2o [cytosol] + hyocholic acid-24glucuronide, hca-24g [cytosol] -> H+ [cytosol] + phosphate [cytosol] + adp c10h12n5o10p2 [cytosol] + hyocholic acid-24glucuronide, hca-24g [extracellular space]
   Genes: Abcc3 or Abcb11 or Abcc2 or Abcg2

109. Glucuronidated bile acid excretion (HCA-6G) (HCA6Gte)
   atp c10h12n5o13p3 [cytosol] + h2o [cytosol] + hyocholic acid-6glucuronide, hca-6g [cytosol] -> H+ [cytosol] + phosphate [cytosol] + adp c10h12n5o10p2 [cytosol] + hyocholic acid-6glucuronide, hca-6g [extracellular space]
   Genes: Abcc3 or Abcb11 or Abcc2 or Abcg2

110. xenobiotic transport (HCOUMARINte)
   umbelliferone; 7-hydroxy-2h-1-benzopyran-2-one [extracellular space] <-> umbelliferone; 7-hydroxy-2h-1-benzopyran-2-one [cytosol]

111. Glucuronidated bile acid excretion (HDCA-24G) (HDCA24Gte)
   atp c10h12n5o13p3 [cytosol] + h2o [cytosol] + hyodeoxycholic acid-24glucuronide, hdca-24g [cytosol] -> H+ [cytosol] + phosphate [cytosol] + adp c10h12n5o10p2 [cytosol] + hyodeoxycholic acid-24glucuronide, hdca-24g [extracellular space]
   Genes: Abcc3 or Abcb11 or Abcc2 or Abcg2

112. Glucuronidated Compound Transport (HDCA-24G) (HDCA24Gtr)
   hyodeoxycholic acid-24glucuronide, hdca-24g [cytosol] <-> hyodeoxycholic acid-24glucuronide, hdca-24g [endoplasmic reticulum]

113. Glucuronidated bile acid excretion (HDCA-6G) (HDCA6Gte)
   atp c10h12n5o13p3 [cytosol] + h2o [cytosol] + hyodeoxycholic acid-6glucuronide, hdca-6g [cytosol] -> H+ [cytosol] + phosphate [cytosol] + adp c10h12n5o10p2 [cytosol] + hyodeoxycholic acid-6glucuronide, hdca-6g [extracellular space]
   Genes: Abcc3 or Abcb11 or Abcc2 or Abcg2

114. HMR 0287 (HMR_0287)
   atp c10h12n5o13p3 [cytosol] + h2o [cytosol] + arachidic acid [cytosol] -> H+ [cytosol] + phosphate [cytosol] + adp c10h12n5o10p2 [cytosol] + arachidic acid [extracellular space]
   Genes: Abca1

115. HMR 0317 (HMR_0317)
   atp c10h12n5o13p3 [cytosol] + h2o [cytosol] + behenate, docosanoate [cytosol] -> H+ [cytosol] + phosphate [cytosol] + adp c10h12n5o10p2 [cytosol] + behenate, docosanoate [extracellular space]
   Genes: Abca1

116. HMR 0770 (HMR_0770)
   d-glucosyl-n-acylsphingosine [cytosol] <-> d-glucosyl-n-acylsphingosine [extracellular space]
   Genes: Gltp

117. HMR 9191 (HMR_9191)
   d-serine [extracellular space] -> d-serine [cytosol]
   Genes: Slc7a10 or Slc3a2

118. heparan sulfate transport, golgi to extracellular (HSPGt)
   heparan sulfate proteoglycan [Golgi apparatus] -> heparan sulfate proteoglycan [extracellular space]

119. Hypoxanthine transport (HYXNt)
   hypoxanthine [extracellular space] <-> hypoxanthine [cytosol]
   Genes: Slc29a2 or LOC100754792

120. L-iduronate transport, extracellular (IDOURte)
   l-iduronate [extracellular space] <-> l-iduronate [cytosol]

121. Transport of Indole-3-Acetate (IND3ACt)
   indole 3 acetate c10h8no2 [cytosol] <-> indole 3 acetate c10h8no2 [extracellular space]

122. Inosine transport (diffusion) (INSt)
   inosine [extracellular space] <-> inosine [cytosol]
   Genes: Slc29a2 or LOC100754792

123. keratan sulfate II (core2) transport, golgi to extracellular (KSII_CORE2t)
   keratan sulfate ii (core 2-linked) [Golgi apparatus] -> keratan sulfate ii (core 2-linked) [extracellular space]

124. keratan sulfate II (core4) transport, golgi to extracellular (KSII_CORE4t)
   keratan sulfate ii (core 4-linked) [Golgi apparatus] -> keratan sulfate ii (core 4-linked) [extracellular space]

125. Glucuronidated bile acid excretion (LCA-24G) (LCA24Gte)
   atp c10h12n5o13p3 [cytosol] + h2o [cytosol] + lithocholic acid-24glucuronide, cdca-24g [cytosol] -> H+ [cytosol] + phosphate [cytosol] + adp c10h12n5o10p2 [cytosol] + lithocholic acid-24glucuronide, cdca-24g [extracellular space]
   Genes: Abcc3 or Abcb11 or Abcc2 or Abcg2

126. Glucuronidated bile acid excretion (LCA-3G) (LCA3Gte)
   atp c10h12n5o13p3 [cytosol] + h2o [cytosol] + lithocholic acid-3glucuronide, cdca-3g [cytosol] -> H+ [cytosol] + phosphate [cytosol] + adp c10h12n5o10p2 [cytosol] + lithocholic acid-3glucuronide, cdca-3g [extracellular space]
   Genes: Abcc3 or Abcb11 or Abcc2 or Abcg2

127. lactose transport from Golgi to extracellular (via vesicle) (LCTStg)
   lactose c12h22o11 [Golgi apparatus] -> lactose c12h22o11 [extracellular space]

128. leukotriene B4 transport (LEUKTRB4t)
   atp c10h12n5o13p3 [cytosol] + h2o [cytosol] + leukotriene b4(1-) [extracellular space] <-> H+ [cytosol] + phosphate [cytosol] + adp c10h12n5o10p2 [cytosol] + 5,12-dihydroxy-6,8,10,14-eicosatetraenoic acid [cytosol]
   Genes: Abcc4

129. L-leucine transport in via sodium symport (LEUt4)
   l-leucine [extracellular space] + sodium [extracellular space] -> l-leucine [cytosol] + sodium [cytosol]
   Genes: Slc38a2

130. L-leucine transport via diffusion (extracellular to cytosol) (LEUtec)
   l-leucine [extracellular space] <-> l-leucine [cytosol]
   Genes: Slc43a1 or Slc43a2

131. xenobiotic transport (LIMNENte)
   limnen c [extracellular space] <-> limnen c [cytosol]

132. Transport of L-Kynurenine (LKYNRtr)
   l-kynurenine [extracellular space] <-> l-kynurenine [cytosol]
   Genes: Slc43a1 or Slc43a2

133. L-methionine transport in via sodium symport (METt4)
   sodium [extracellular space] + l-methionine [extracellular space] -> l-methionine [cytosol] + sodium [cytosol]
   Genes: Slc38a1 or Slc38a2 or Slc38a4

134. L-methionine transport via diffusion (extracellular to cytosol) (METtec)
   l-methionine [extracellular space] <-> l-methionine [cytosol]
   Genes: Slc43a1 or Slc43a2

135. xenobiotic transport (NPTHLte)
   naphthalene [extracellular space] <-> naphthalene [cytosol]
   Genes: Abcb1

136. oagd3 hs transport (OAGD3te)
   9-o-acetylated gd3 [cytosol] <-> 9-o-acetylated gd3 [extracellular space]

137. oagt3 hs transport (OAGT3te)
   9-o-acetylated gt3 [cytosol] <-> 9-o-acetylated gt3 [extracellular space]

138. xenobiotic transport (ONPTHLte)
   naphthalene epoxide [extracellular space] <-> naphthalene epoxide [cytosol]
   Genes: Abcb1

139. phosphatidylcholine transporter (PCt)
   atp c10h12n5o13p3 [cytosol] + h2o [cytosol] + phosphatidylcholine [cytosol] -> H+ [cytosol] + phosphate [cytosol] + adp c10h12n5o10p2 [cytosol] + phosphatidylcholine [extracellular space]
   Genes: Abcb4

140. xenobiotic transport (PERILLYLte)
   perillyl alcohol [extracellular space] <-> perillyl alcohol [cytosol]
   Genes: Abcb1

141. Phosphatidylglycerol Transport by ABCa3 (PGLYCABCte)
   atp c10h12n5o13p3 [cytosol] + h2o [cytosol] + phosphatidylglycerol(1-) [cytosol] -> H+ [cytosol] + phosphate [cytosol] + adp c10h12n5o10p2 [cytosol] + phosphatidylglycerol(1-) [extracellular space]
   Genes: Abca3

142. L-phenylalanine transport in via sodium symport (PHEt4)
   sodium [extracellular space] + l-phenylalanine [extracellular space] -> l-phenylalanine [cytosol] + sodium [cytosol]
   Genes: Slc38a2

143. L-phenylalanine transport via diffusion (extracellular to cytosol) (PHEtec)
   l-phenylalanine [extracellular space] <-> l-phenylalanine [cytosol]
   Genes: Slc16a10 or Slc43a2 or Slc43a1

144. Transport of Phenylpyruvate via Proton Symport (PHPYRte)
   H+ [extracellular space] + keto-phenylpyruvate [extracellular space] <-> H+ [cytosol] + phenylpyruvate [cytosol]
   Genes: Slc16a1 or Slc16a7 or Slc16a3

145. fatty acid transport via diffusion (PHYTt)
   phytanic acid [extracellular space] <-> phytanic acid [cytosol]

146. phosphate transport in/out via Na+ symporter (PIt8)
   1.5 sodium [extracellular space] + phosphate [extracellular space] <-> phosphate [cytosol] + 1.5 sodium [cytosol]
   Genes: Slc20a1 or Slc20a2

147. phosphate transport in/out via two Na+ symporter (PIt9)
   2 sodium [extracellular space] + phosphate [extracellular space] <-> phosphate [cytosol] + 2 sodium [cytosol]
   Genes: Slc34a3 or Slc20a2 or Slc20a1

148. Transport of Pregnenolone Sulfate, Extracellular (PRGNLONESte)
   atp c10h12n5o13p3 [cytosol] + h2o [cytosol] + pregnenolone sulfate [cytosol] -> H+ [cytosol] + phosphate [cytosol] + adp c10h12n5o10p2 [cytosol] + pregnenolone sulfate [extracellular space]
   Genes: Abcb1

149. Transport of Pregnenolone, Extracellular (PRGNLONEte)
   atp c10h12n5o13p3 [cytosol] + h2o [cytosol] + pregnenolone [cytosol] -> H+ [cytosol] + phosphate [cytosol] + adp c10h12n5o10p2 [cytosol] + pregnenolone [extracellular space]
   Genes: Abcb1